blankName (saracardoso/Metabolic_Models): Tyrosine metabolism
Organism: Homo sapiens
53 reactions and 40 genes.

reaction | equation | compartment | EC | gene rule | PMID
MAR04681 | H+ + phenylalanine => CO2 + phenethylamine | cytosol | 4.1.1.28 | DDC | - Closed in the default model.
MAR04682 | H2O + O2 + phenethylamine => H+ + H2O2 + NH3 + phenylacetaldehyde | cytosol | 1.4.3.4, 1.4.3.21 | AOC1 or MAOB or AOC3 or AOC2 or MAOA | - Closed in the default model.
MAR04683 | H2O + NAD+ + phenylacetaldehyde => 2 H+ + NADH + phenylacetate | cytosol | 1.2.1.5, 1.2.1.39 | ALDH3B1 or ALDH3A1 or ALDH3B2 or ALDH1A3 | 15230339 Closed in the default model.
MAR04686 | 2 H+ + NADPH + phenylacetate => H2O + NADP+ + phenylacetaldehyde | cytosol | 1.2.1.5 | ALDH3B1 or ALDH3A1 or ALDH3B2 or ALDH1A3 | 17379813, 18621017 Closed in the default model.
MAR11224: Formation of Tyraminium | H+ + NADPH + O2 + phenethylamine => H2O + NADP+ + tyramine | cytosol | - | - | 23683503 Closed in the default model.
MAR08535 | PAPS + tyramine => H+ + PAP + tyramine-O-sulfate | cytosol | 2.8.2.1 | SULT1A1 or SULT1A2 or SULT1A4 or SULT1A3 | - Closed in the default model.
MAR11225: Formation of Dopamine | H+ + NADPH + O2 + tyramine => dopamine + H2O + NADP+ | cytosol | - | - | 23683503 Closed in the default model.
MAR07689 | dopamine + PAPS => dopamine-3-O-sulfate + H+ + PAP | cytosol | 2.8.2.1 | SULT1A1 or SULT1A2 or SULT1A4 or SULT1A3 | -
MAR12001: Dopamine 4-O-Sulfotransferase | dopamine + PAPS => H+ + PAP + Dopamine 4-O-Sulphate | cytosol | 2.8.2.1 | SULT1A1 or SULT1A3 | 23683503
MAR12002: Dopamine 4-O-Glucuronidation | dopamine + UDP-glucuronate => H+ + UDP + Dopamine-4-O-Glucuronide | cytosol | 2.4.1.17 | (CHPF and CHSY1) or CSGALNACT1 or CSGALNACT2 or CHSY3 | 19116261
MAR12003: Dopamine 3-O-Glucuronidation | dopamine + UDP-glucuronate => H+ + UDP + Dopamine-3-O-Glucuronide | cytosol | 2.4.1.17 | (CHPF and CHSY1) or CSGALNACT1 or CSGALNACT2 or CHSY3 | 23683503
MAR12004: Tyrosinase: Dopamine Oxidation | 2 dopamine + O2 => 2 dopamine-O-quinone + 2 H2O | cytosol | 1.14.18.1 | TYR | 10563835
MAR12018: Dopamine-O-Quinone Cysteine Addition | cysteine + dopamine-O-quinone => 5-S-Cysteinyldopamine | cytosol | - | - | 9952424 Closed in the default model.
MAR04702 | homogentisate + NADPH + O2 => CO2 + gentisate aldehyde + H2O + NADP+ | cytosol | 4.1.1.- | - | -
MAR04703 | gentisate aldehyde + H2O + NAD+ => 2,5-dihydroxybenzoate + 2 H+ + NADH | cytosol | 1.2.1.29 | AOX1 | 11569919, 16143537 Closed in the default model.
MAR04704 | gentisate aldehyde + H2O + O2 => 2,5-dihydroxybenzoate + H+ + H2O2 | cytosol | 1.2.3.1 | AOX1 | 11569919, 16143537
MAR07701 | H+ + NADPH + O2 => H2O2 + NADP+ | cytosol | 1.11.1.-, 1.6.3.1 | DUOX1 or DUOX2 | -
MAR08094 | noradrenaline + PAPS => H+ + norepinephrine sulfate + PAP | cytosol | - | SULT1A3 | -
MAR08529 | H2O + methylamine + O2 => formaldehyde + H+ + H2O2 + NH3 | cytosol | 1.4.3.6, 1.4.3.21, 1.4.3.22 | AOC1 or AOC3 or AOC2 | - Closed in the default model.
MAR03935 | formaldehyde + GSH <=> hydroxymethylglutathione | cytosol | 4.4.1.22 | HMGCL | -
MAR08530 | formaldehyde + GSH + NAD+ => formylglutathione + H+ + NADH | cytosol | 1.1.1.1 | ADHFE1 or ADH6 or ADH1A or ADH7 or ADH1B or ADH5 or ADH4 or ADH1C | - Closed in the default model.
MAR08534 | PAPS + triiodothyronine => 3,5,3-triiodothyronine-4-sulfate + H+ + PAP | cytosol | 2.8.2.1 | SULT1A1 or SULT1A2 or SULT1A4 or SULT1A3 | - Closed in the default model.
MAR08537 | O2 + tetrahydrobiopterin + tyrosine => 4alpha-hydroxytetrahydrobiopterin + L-dopa | cytosol | 1.14.16.2 | TH | - Closed in the default model.
MAR08542 | 2 L-dopa + O2 => 2 H2O + 2 L-dopaquinone | cytosol | 1.14.18.1 | TYR | -
MAR08541 | O2 + 2 tyrosine => 2 L-dopa | cytosol | 1.14.18.1 | TYR | - Closed in the default model.
MAR01515: Methylamine Oxidase | H2O + methylamine + O2 => formaldehyde + H2O2 + NH4+ | cytosol | 1.4.3.6 | AOC1 or AOC3 or AOC2 | 11136547, 14715500, 9131641 Closed in the default model.
MAR11458: Acetylation of Tyrosine | acetyl-CoA + tyrosine => CoA + H+ + N-Acetyl-Tyrosine | mitochondria | 2.3.1.1 | - | 7705801, 2507878, 11005799 Closed in the default model.
MAR11462: Alternative Route for Formation of Succinylacetone, from Fumarylacetoacetate | fumarylacetoacetate + H+ + NADH => NAD+ + Succinyl-Acetoacetate | cytosol | - | - | 270706, 8790725, 12052898, 16448836, 7246125, 8776026 Closed in the default model.
MAR11464: Alternative Route for Formation of Succinylacetone, from Succinyl-Acetoacetate | H+ + Succinyl-Acetoacetate => CO2 + Succinylacetone | cytosol | - | - | 270706, 8790725, 12052898, 16448836, 7246125, 8776026
MAR11463: Alternative Route for Formation of Succinylacetone, from Maleylacetoacetate | 4-maleylacetoacetate + H+ + NADH => NAD+ + Succinyl-Acetoacetate | cytosol | - | - | 270706, 8790725, 12052898, 16448836, 7246125, 8776026
MAR11467: Formation of Vanilpyruvic Acid from Vanilalanine | 3-O-methyldopa + AKG => glutamate + Vanilpyruvic Acid | cytosol | 2.6.1.2 | GPT2 or GPT | - Closed in the default model.
MAR11468: Formation of Vanil-Lactate | H+ + NADH + Vanilpyruvic Acid => NAD+ + Vanil-Lactate | cytosol | - | - | - Closed in the default model.
MAR11470: Acetylation of 3-Methoxy-Tyrosine | acetyl-CoA + 3-O-methyldopa => CoA + H+ + N-Acetylvanilalanine | mitochondria | - | - | - Closed in the default model.
MAR12005: 3, 4-Dihydroxyphenylethanol:NADP+ Reductase | 3,4-dihydroxyphenylacetaldehyde + H+ + NADPH => NADP+ + 3,4-Dihydroxyphenylethanol | cytosol | 1.1.1.2 | AKR1A1 | 10797558
MAR12014: Gamma-Glutamyltransferase | H2O + 5-S-glutathionyl-L-dopa <=> glutamate + 5-S-Cysteinylglycine Dopa | extracellular | 2.3.2.2 | GGT5 | 9195564
MAR12015: Cysteinylglycine Dipeptidase | H2O + 5-S-Cysteinylglycine Dopa => glycine + 5-S-cysteinyldopa | extracellular | - | - | 9195564 Closed in the default model.
MAR04685 | H2O + NAD+ + phenylacetaldehyde => 2 H+ + NADH + phenylacetate | mitochondria | 1.2.1.5, 1.2.1.39 | ALDH3B1 or ALDH3A1 or ALDH3B2 or ALDH1A3 | 15230339 Closed in the default model.
MAR04687 | 2 H+ + NADPH + phenylacetate => H2O + NADP+ + phenylacetaldehyde | mitochondria | 1.2.1.5 | ALDH3B1 or ALDH3A1 or ALDH3B2 or ALDH1A3 | 17379813, 18621017 Closed in the default model.
MAR06988 | 2 H+ + H2O2 + 2 iodide => 2 H2O + iodine | cytosol | 1.11.1.8 | TPO | -
MAR08543 | 3-iodo-L-tyrosine + iodine => 3,5-diiodo-L-tyrosine + H+ + iodide | cytosol | 1.11.1.8 | TPO | -
MAR08544 | iodine + tyrosine => 3-iodo-L-tyrosine + H+ + iodide | cytosol | 1.11.1.8 | TPO | -
MAR08533 | 2 2-carboxy-2,3-dihydro-5,6-dihydroxyindole + O2 => 2 H2O + 2 L-dopachrome | cytosol | 1.14.18.1 | TYR | - Closed in the default model.
MAR09733 | H+ + L-dopachrome => CO2 + 5,6-dihydroxyindole | cytosol | - | - | - Closed in the default model.
MAR09734 | O2 + 2 5,6-dihydroxyindole => 2 H2O + 2 indole-5,6-quinone | cytosol | 1.14.18.1 | TYR | - Closed in the default model.
MAR08540 | 5,6-dihydroxyindole-2-carboxylate + O2 + indole-5,6-quinone => H2O + eumelanin | cytosol | - | - | - Closed in the default model.
MAR03599: RE3198C | H+ + L-dopachrome + NADH => 2-carboxy-2,3-dihydro-5,6-dihydroxyindole + NAD+ | cytosol | - | - | 11744399 Closed in the default model.
MAR12012: L-Dopachrome Decarboxylation | H+ + L-dopachrome => CO2 + dopaminochrome | cytosol | - | - | 23683503 Closed in the default model.
MAR12022: 2, 3-Dihydro-1H-Indole-5, 6-Dione Tautomerization | 2,3-Dihydro-1H-Indole-5,6-Dione <=> dopaminochrome | cytosol | - | - | -
MAR12024: Tyrosinase: 5, 6-Dihydroxyindole Oxygen Oxidoreductase | 2 dopaminochrome + O2 => 2 H2O + 2 indole-5,6-quinone | cytosol | 1.14.18.1 | TYR | 24548101 Closed in the default model.
MAR12019: Leukoaminochrome Autoxidation | leukoaminochrome + O2 => H2O2 + 2,3-Dihydro-1H-Indole-5,6-Dione | cytosol | - | - | 22966478 Closed in the default model.
MAR12020: Dt-Diaphorase: NADP Quinone Oxireductase | H+ + NADPH + 2,3-Dihydro-1H-Indole-5,6-Dione => leukoaminochrome + NADP+ | cytosol | - | NQO1 | 22966478
MAR12021: Dt-Diaphorase: NAD Quinone Oxireductase | H+ + NADH + 2,3-Dihydro-1H-Indole-5,6-Dione => leukoaminochrome + NAD+ | cytosol | - | NQO1 | 22966478
MAR12023: 2, 3-Dihydro-1H-Indole-5, 6-Dione Glutathione Conjugation | GSH + 2,3-Dihydro-1H-Indole-5,6-Dione => 4-S-Glutathionyl-5,6-Dihydroxyindoline | cytosol | 2.5.1.18 | GSTM2 | 24548101 Closed in the default model.

Genes: HMGCL, DDC, AOC1, MAOB, AOC3, AOC2, MAOA, ALDH3B1, ALDH3A1, ALDH3B2, ALDH1A3, AOX1, TPO, SULT1A1, SULT1A2, SULT1A4, SULT1A3, DUOX1, DUOX2, ADHFE1, ADH6, ADH1A, ADH7, ADH1B, ADH5, ADH4, ADH1C, TYR, TH, GPT2, GPT, CHPF, CHSY1, CSGALNACT1, CSGALNACT2, CHSY3, AKR1A1, GGT5, NQO1, GSTM2